One subsystem of Lactobacillus jensenii MD IIE-70(2) (Tjmoutinho/Lactobacillus), a genome-scale metabolic model of Lactobacillus jensenii: 7 reactions and 1 gene.
The model file names no subsystems; reactions are grouped by the subsystem or pathway that their identifiers have in BiGG, VMH, KEGG or MetaCyc, so a group may be only a fragment of its pathway.

1. L-Tyrosine:2-oxoglutarate aminotransferase, EC 2.6.1.1, 2.6.1.5, 2.6.1.57
   2-Oxoglutarate + L-Tyrosine <-> L-Glutamate + p-hydroxyphenylpyruvate  (cytosol)
   Genes: 1381119_._3_._peg_._1079

2. S-adenosyl-L-methionine:3-(all-trans-octaprenyl)benzene-1,2-diol 2-O-methyltransferase, EC 2.1.1.222
   S-Adenosyl-L-methionine + 2-Octaprenyl-6-hydroxyphenol -> S-Adenosyl-homocysteine + H+ + 2-Octaprenyl-6-methoxyphenol  (cytosol)

3. all-trans-octaprenyl-diphosphate:4-hydroxybenzoate 3-octaprenyltransferase, EC 2.5.1.-, 2.5.1.39
   4-Hydroxybenzoate + Farnesylfarnesylgeraniol -> PPi + H+ + 3-Octaprenyl-4-hydroxybenzoate  (cytosol)

4. 3-octaprenyl-4-hydroxybenzoate carboxy-lyase, EC 4.1.1.-
   H+ + 3-Octaprenyl-4-hydroxybenzoate -> CO2 + 2-Octaprenylphenol  (cytosol)

5. rxn03397_c, EC 2.1.1.201
   S-Adenosyl-L-methionine + 2-Octaprenyl-6-methoxy-1,4-benzoquinone -> S-Adenosyl-homocysteine + H+ + 2-Octaprenyl-3-methyl-6-methoxy-1,4-benzoquinone  (cytosol)

6. 2-Octaprenyl-3-methyl-6-methoxy-1,4-benzoquinone ,NADPH2:oxygen oxidoreductase, EC 1.14.13.-
   NADPH + O2 + H+ + 2-Octaprenyl-3-methyl-6-methoxy-1,4-benzoquinone -> H2O + NADP + 2-Octaprenyl-3-methyl-5-hydroxy-6-methoxy-1,4-benzoquinone  (cytosol)

7. 3-demethylubiquinone-9 3-o-methyltransferase, EC 2.1.1.64
   S-Adenosyl-L-methionine + 2-Octaprenyl-3-methyl-5-hydroxy-6-methoxy-1,4-benzoquinone -> S-Adenosyl-homocysteine + H+ + Ubiquinone-8  (cytosol)

Subsystem: Ubiquinone and other terpenoid-quinone biosynthesis